A KEGG organism pathway
Organism: Formosa sediminum (Prokaryotes > Bacteria > Bacteroidota > Formosa)
The steps and any description are KEGG's general ones. This genome's genes are matched to them by orthology.

## Reaction sequence 1
(1) Pyruvate => (S)-2-Acetolactate. (S)-2-Acetolactate + CO2 <=> 2 Pyruvate (R00226, EC 2.2.1.6). Catalysed by acetolactate synthase I/II/III large subunit: ilvB (FNB79_02345); acetolactate synthase I/III small subunit: ilvN (FNB79_02340).
(2) (S)-2-Acetolactate <=> 3-Hydroxy-3-methyl-2-oxobutanoic acid (R05071, EC 1.1.1.86). Catalysed by ketol-acid reductoisomerase: ilvC (FNB79_02335).
(3) 3-Hydroxy-3-methyl-2-oxobutanoic acid => (R)-2,3-Dihydroxy-3-methylbutanoate. (R)-2,3-Dihydroxy-3-methylbutanoate + NADP+ <=> 3-Hydroxy-3-methyl-2-oxobutanoic acid + NADPH + H+ (R04440, EC 1.1.1.86). Catalysed by ketol-acid reductoisomerase: ilvC.
Alternative to steps 2-3: (S)-2-Acetolactate => (R)-2,3-Dihydroxy-3-methylbutanoate. (R)-2,3-Dihydroxy-3-methylbutanoate + NADP+ <=> (S)-2-Acetolactate + NADPH + H+ (R04439, EC 1.1.1.86). Catalysed by ketol-acid reductoisomerase: ilvC.
(4) (R)-2,3-Dihydroxy-3-methylbutanoate => 3-Methyl-2-oxobutanoic acid. (R)-2,3-Dihydroxy-3-methylbutanoate <=> 3-Methyl-2-oxobutanoic acid + H2O (R04441, EC 4.2.1.9). Catalysed by dihydroxy-acid dehydratase: ilvD (FNB79_02350).
(5) 3-Methyl-2-oxobutanoic acid <=> L-Valine. L-Valine + 2-Oxoglutarate <=> 3-Methyl-2-oxobutanoic acid + L-Glutamate (R01214, EC 2.6.1.42). Catalysed by branched-chain amino acid aminotransferase: FNB79_07990, FNB79_15490.
(6) New starting compound: 2-Oxobutanoate => (S)-2-Aceto-2-hydroxybutanoate. Pyruvate + 2-Oxobutanoate <=> (S)-2-Aceto-2-hydroxybutanoate + CO2 (R08648, EC 2.2.1.6). Catalysed by acetolactate synthase I/II/III large subunit: ilvB; acetolactate synthase I/III small subunit: ilvN.
(7) (S)-2-Aceto-2-hydroxybutanoate <=> (R)-3-Hydroxy-3-methyl-2-oxopentanoate (R05069, EC 1.1.1.86). Catalysed by ketol-acid reductoisomerase: ilvC.
(8) (R)-3-Hydroxy-3-methyl-2-oxopentanoate => (R)-2,3-Dihydroxy-3-methylpentanoate. (R)-2,3-Dihydroxy-3-methylpentanoate + NADP+ <=> (R)-3-Hydroxy-3-methyl-2-oxopentanoate + NADPH + H+ (R05068, EC 1.1.1.86). Catalysed by ketol-acid reductoisomerase: ilvC.
(9) (R)-2,3-Dihydroxy-3-methylpentanoate => (S)-3-Methyl-2-oxopentanoic acid. (R)-2,3-Dihydroxy-3-methylpentanoate <=> (S)-3-Methyl-2-oxopentanoic acid + H2O (R05070, EC 4.2.1.9). Catalysed by dihydroxy-acid dehydratase: ilvD.
(10) (S)-3-Methyl-2-oxopentanoic acid <=> L-Isoleucine. L-Isoleucine + 2-Oxoglutarate <=> (S)-3-Methyl-2-oxopentanoic acid + L-Glutamate (R02199, EC 2.6.1.42). Catalysed by branched-chain amino acid aminotransferase: FNB79_07990, FNB79_15490.

## Reaction sequence 2
(1) L-Aspartate => 4-Phospho-L-aspartate. ATP + L-Aspartate <=> ADP + 4-Phospho-L-aspartate (R00480, EC 2.7.2.4). Catalysed by aspartate kinase: FNB79_04860, FNB79_05435; bifunctional aspartokinase / homoserine dehydrogenase 1: thrA (FNB79_02245), thrA (FNB79_14135).
(2) 4-Phospho-L-aspartate => L-Aspartate 4-semialdehyde. L-Aspartate 4-semialdehyde + Orthophosphate + NADP+ <=> 4-Phospho-L-aspartate + NADPH + H+ (R02291, EC 1.2.1.11). Catalysed by aspartate-semialdehyde dehydrogenase: FNB79_04435.
(3) L-Aspartate 4-semialdehyde => (2S,4S)-4-Hydroxy-2,3,4,5-tetrahydrodipicolinate. L-Aspartate 4-semialdehyde + Pyruvate <=> (2S,4S)-4-Hydroxy-2,3,4,5-tetrahydrodipicolinate + H2O (R10147, EC 4.3.3.7). Catalysed by 4-hydroxy-tetrahydrodipicolinate synthase: FNB79_17035.
(4) (2S,4S)-4-Hydroxy-2,3,4,5-tetrahydrodipicolinate => 2,3,4,5-Tetrahydrodipicolinate. 2,3,4,5-Tetrahydrodipicolinate + NAD+ + H2O <=> (2S,4S)-4-Hydroxy-2,3,4,5-tetrahydrodipicolinate + NADH + H+ (R04198, EC 1.17.1.8). Catalysed by 4-hydroxy-tetrahydrodipicolinate reductase: dapB (FNB79_16730). Alternatively: 2,3,4,5-Tetrahydrodipicolinate + NADP+ + H2O <=> (2S,4S)-4-Hydroxy-2,3,4,5-tetrahydrodipicolinate + NADPH + H+ (R04199, EC 1.17.1.8). Catalysed by 4-hydroxy-tetrahydrodipicolinate reductase: dapB.
(5) 2,3,4,5-Tetrahydrodipicolinate => LL-2,6-Diaminoheptanedioate. LL-2,6-Diaminoheptanedioate + 2-Oxoglutarate <=> 2,3,4,5-Tetrahydrodipicolinate + L-Glutamate + H2O (R07613, EC 2.6.1.83). Catalysed by LL-diaminopimelate aminotransferase: FNB79_02155.
(6) LL-2,6-Diaminoheptanedioate <=> meso-2,6-Diaminoheptanedioate (R02735, EC 5.1.1.7). Catalysed by diaminopimelate epimerase: FNB79_00035.
(7) meso-2,6-Diaminoheptanedioate => L-Lysine. meso-2,6-Diaminoheptanedioate <=> L-Lysine + CO2 (R00451, EC 4.1.1.20). Catalysed by diaminopimelate decarboxylase: lysA (FNB79_08070).

## Reaction sequence 3
(1) 5-Phospho-alpha-D-ribose 1-diphosphate => 1-(5-Phospho-D-ribosyl)-ATP. 1-(5-Phospho-D-ribosyl)-ATP + Diphosphate <=> ATP + 5-Phospho-alpha-D-ribose 1-diphosphate (R01071, EC 2.4.2.17). Catalysed by ATP phosphoribosyltransferase: FNB79_13815.
(2) 1-(5-Phospho-D-ribosyl)-ATP => Phosphoribosyl-AMP. 1-(5-Phospho-D-ribosyl)-ATP + H2O <=> Phosphoribosyl-AMP + Diphosphate (R04035, EC 3.6.1.31). Catalysed by phosphoribosyl-AMP cyclohydrolase / phosphoribosyl-ATP pyrophosphohydrolase: FNB79_13780.
(3) Phosphoribosyl-AMP => 5-(5-Phospho-D-ribosylaminoformimino)-1-(5-phosphoribosyl)-imidazole-4-carboxamide. Phosphoribosyl-AMP + H2O <=> 5-(5-Phospho-D-ribosylaminoformimino)-1-(5-phosphoribosyl)-imidazole-4-carboxamide (R04037, EC 3.5.4.19). Catalysed by phosphoribosyl-AMP cyclohydrolase / phosphoribosyl-ATP pyrophosphohydrolase: FNB79_13780.
(4) 5-(5-Phospho-D-ribosylaminoformimino)-1-(5-phosphoribosyl)-imidazole-4-carboxamide <=> N-(5'-Phospho-D-1'-ribulosylformimino)-5-amino-1-(5''-phospho-D-ribosyl)-4-imidazolecarboxamide (R04640, EC 5.3.1.16). Catalysed by phosphoribosylformimino-5-aminoimidazole carboxamide ribotide isomerase: hisA (FNB79_13790).
(5) N-(5'-Phospho-D-1'-ribulosylformimino)-5-amino-1-(5''-phospho-D-ribosyl)-4-imidazolecarboxamide => D-erythro-1-(Imidazol-4-yl)glycerol 3-phosphate. N-(5'-Phospho-D-1'-ribulosylformimino)-5-amino-1-(5''-phospho-D-ribosyl)-4-imidazolecarboxamide + L-Glutamine <=> D-erythro-1-(Imidazol-4-yl)glycerol 3-phosphate + 1-(5'-Phosphoribosyl)-5-amino-4-imidazolecarboxamide + L-Glutamate (R04558, EC 4.3.2.10). Catalysed by imidazole glycerol-phosphate synthase subunit HisF: hisF (FNB79_13785); imidazole glycerol-phosphate synthase subunit HisH: hisH (FNB79_13795).
(6) D-erythro-1-(Imidazol-4-yl)glycerol 3-phosphate => 3-(Imidazol-4-yl)-2-oxopropyl phosphate. D-erythro-1-(Imidazol-4-yl)glycerol 3-phosphate <=> 3-(Imidazol-4-yl)-2-oxopropyl phosphate + H2O (R03457, EC 4.2.1.19). Catalysed by imidazoleglycerol-phosphate dehydratase / histidinol-phosphatase: hisB (FNB79_13800).
(7) 3-(Imidazol-4-yl)-2-oxopropyl phosphate => L-Histidinol phosphate. L-Histidinol phosphate + 2-Oxoglutarate <=> 3-(Imidazol-4-yl)-2-oxopropyl phosphate + L-Glutamate (R03243, EC 2.6.1.9). Catalysed by histidinol-phosphate aminotransferase: FNB79_04970, hisC (FNB79_13805).
(8) L-Histidinol phosphate => L-Histidinol. L-Histidinol phosphate + H2O <=> L-Histidinol + Orthophosphate (R03013, EC 3.1.3.15). Catalysed by imidazoleglycerol-phosphate dehydratase / histidinol-phosphatase: hisB.
(9) L-Histidinol => L-Histidinal. L-Histidinol + NAD+ <=> L-Histidinal + NADH + H+ (R03012, EC 1.1.1.23). Catalysed by histidinol dehydrogenase: hisD (FNB79_13810).
(10) L-Histidinal => L-Histidine. L-Histidinal + H2O + NAD+ <=> L-Histidine + NADH + H+ (R01163, EC 1.1.1.23). Catalysed by histidinol dehydrogenase: hisD.

## Reaction sequence 4
(1) Chorismate => Anthranilate. Chorismate + Ammonia <=> Anthranilate + Pyruvate + H2O (R00985, EC 4.1.3.27). Catalysed by anthranilate synthase component I: FNB79_01290; anthranilate synthase component II: FNB79_01295. Alternatively: Chorismate + L-Glutamine <=> Anthranilate + Pyruvate + L-Glutamate (R00986, EC 4.1.3.27). Catalysed by anthranilate synthase component I: FNB79_01290; anthranilate synthase component II: FNB79_01295.
(2) Anthranilate => N-(5-Phospho-D-ribosyl)anthranilate. N-(5-Phospho-D-ribosyl)anthranilate + Diphosphate <=> Anthranilate + 5-Phospho-alpha-D-ribose 1-diphosphate (R01073, EC 2.4.2.18). Catalysed by anthranilate phosphoribosyltransferase: trpD (FNB79_01300).
(3) N-(5-Phospho-D-ribosyl)anthranilate <=> 1-(2-Carboxyphenylamino)-1-deoxy-D-ribulose 5-phosphate (R03509, EC 5.3.1.24). Catalysed by phosphoribosylanthranilate isomerase: trpB (FNB79_01310).
(4) 1-(2-Carboxyphenylamino)-1-deoxy-D-ribulose 5-phosphate => Indoleglycerol phosphate. 1-(2-Carboxyphenylamino)-1-deoxy-D-ribulose 5-phosphate <=> Indoleglycerol phosphate + CO2 + H2O (R03508, EC 4.1.1.48). Catalysed by indole-3-glycerol phosphate synthase: trpC (FNB79_01305).
(5) Indoleglycerol phosphate => L-Tryptophan. L-Serine + Indoleglycerol phosphate <=> L-Tryptophan + D-Glyceraldehyde 3-phosphate + H2O (R02722, EC 4.2.1.20). Catalysed by tryptophan synthase alpha chain: FNB79_01320; tryptophan synthase beta chain: trpB.

## Reaction sequence 5
(1) Glycerone phosphate <=> D-Glyceraldehyde 3-phosphate. D-Glyceraldehyde 3-phosphate <=> Glycerone phosphate (R01015, EC 5.3.1.1). Catalysed by triosephosphate isomerase (TIM): FNB79_01155.
(2) D-Glyceraldehyde 3-phosphate <=> 3-Phospho-D-glyceroyl phosphate. D-Glyceraldehyde 3-phosphate + Orthophosphate + NAD+ <=> 3-Phospho-D-glyceroyl phosphate + NADH + H+ (R01061, EC 1.2.1.12). Catalysed by glyceraldehyde 3-phosphate dehydrogenase (phosphorylating): gap (FNB79_07075), gap (FNB79_14330).
(3) 3-Phospho-D-glyceroyl phosphate <=> 3-Phospho-D-glycerate. ATP + 3-Phospho-D-glycerate <=> ADP + 3-Phospho-D-glyceroyl phosphate (R01512, EC 2.7.2.3). Catalysed by phosphoglycerate kinase: FNB79_04200.
(4) 3-Phospho-D-glycerate <=> 2-Phospho-D-glycerate. 2-Phospho-D-glycerate <=> 3-Phospho-D-glycerate (R01518, EC 5.4.2.12). Catalysed by 2,3-bisphosphoglycerate-independent phosphoglycerate mutase: FNB79_07040.
(5) 2-Phospho-D-glycerate <=> Phosphoenolpyruvate. 2-Phospho-D-glycerate <=> Phosphoenolpyruvate + H2O (R00658, EC 4.2.1.11). Catalysed by enolase 1/2/3: FNB79_07470.
(6) Phosphoenolpyruvate => Pyruvate. ATP + Pyruvate <=> ADP + Phosphoenolpyruvate (R00200, EC 2.7.1.40). Catalysed by pyruvate kinase: pyk (FNB79_03390).

## Reaction sequence 6
(1) L-Aspartate => 4-Phospho-L-aspartate. Reaction R00480 (FNB79_04860, FNB79_05435, thrA), as in step 1 of reaction sequence 2.
(2) 4-Phospho-L-aspartate => L-Aspartate 4-semialdehyde. Reaction R02291 (FNB79_04435), as in step 2 of reaction sequence 2.
(3) L-Aspartate 4-semialdehyde => L-Homoserine. L-Homoserine + NAD+ <=> L-Aspartate 4-semialdehyde + NADH + H+ (R01773, EC 1.1.1.3). Catalysed by bifunctional aspartokinase / homoserine dehydrogenase 1: thrA. Alternatively: L-Homoserine + NADP+ <=> L-Aspartate 4-semialdehyde + NADPH + H+ (R01775, EC 1.1.1.3). Catalysed by bifunctional aspartokinase / homoserine dehydrogenase 1: thrA.
(4) L-Homoserine => O-Phospho-L-homoserine. ATP + L-Homoserine <=> ADP + O-Phospho-L-homoserine (R01771, EC 2.7.1.39). Catalysed by homoserine kinase: FNB79_14140.
(5) O-Phospho-L-homoserine => L-Threonine. O-Phospho-L-homoserine + H2O <=> L-Threonine + Orthophosphate (R01466, EC 4.2.3.1). Catalysed by threonine synthase: thrC (FNB79_14145).

## Reaction sequence 7
(1) D-Fructose 6-phosphate + D-Glyceraldehyde 3-phosphate <=> D-Erythrose 4-phosphate + D-Xylulose 5-phosphate (R01067, EC 2.2.1.1). Catalysed by transketolase: FNB79_09280, FNB79_09285.
(2) D-Erythrose 4-phosphate + D-Fructose 6-phosphate <=> Sedoheptulose 7-phosphate + D-Glyceraldehyde 3-phosphate. Sedoheptulose 7-phosphate + D-Glyceraldehyde 3-phosphate <=> D-Erythrose 4-phosphate + D-Fructose 6-phosphate (R08575, EC 2.2.1.2). Catalysed by transaldolase: fsa (FNB79_15725).
(3) Sedoheptulose 7-phosphate + D-Glyceraldehyde 3-phosphate <=> D-Ribose 5-phosphate + D-Xylulose 5-phosphate (R01641, EC 2.2.1.1). Catalysed by transketolase: FNB79_09280, FNB79_09285.
(4) D-Xylulose 5-phosphate <=> D-Ribulose 5-phosphate. D-Ribulose 5-phosphate <=> D-Xylulose 5-phosphate (R01529, EC 5.1.3.1). Catalysed by ribulose-phosphate 3-epimerase: FNB79_06875.
(5) D-Ribulose 5-phosphate <=> D-Ribose 5-phosphate. D-Ribose 5-phosphate <=> D-Ribulose 5-phosphate (R01056, EC 5.3.1.6). Catalysed by ribose 5-phosphate isomerase B: FNB79_04075.

## Reaction sequence 8
(1) 3-Phospho-D-glycerate <=> 3-Phosphonooxypyruvate. 3-Phospho-D-glycerate + NAD+ <=> 3-Phosphonooxypyruvate + NADH + H+ (R01513, EC 1.1.1.95). Catalysed by D-3-phosphoglycerate dehydrogenase / 2-oxoglutarate reductase: FNB79_04880, FNB79_13975.
(2) 3-Phosphonooxypyruvate <=> O-Phospho-L-serine. O-Phospho-L-serine + 2-Oxoglutarate <=> 3-Phosphonooxypyruvate + L-Glutamate (R04173, EC 2.6.1.52). Catalysed by phosphoserine aminotransferase: serC (FNB79_13970).
(3) O-Phospho-L-serine => L-Serine. O-Phospho-L-serine + H2O <=> L-Serine + Orthophosphate (R00582, EC 3.1.3.3). Catalysed by phosphoserine phosphatase: serB (FNB79_12895).

## Reaction sequence 9
(1) Oxaloacetate + Acetyl-CoA => Citrate. Citrate + CoA <=> Acetyl-CoA + H2O + Oxaloacetate (R00351, EC 2.3.3.1). Catalysed by citrate synthase: FNB79_07475.
(2) Citrate => Isocitrate. Citrate <=> cis-Aconitate + H2O (R01325, EC 4.2.1.3). Catalysed by aconitate hydratase: FNB79_09230; aconitate hydratase 2 / 2-methylisocitrate dehydratase: FNB79_09225. Then: Isocitrate <=> cis-Aconitate + H2O (R01900, EC 4.2.1.3). Catalysed by aconitate hydratase: FNB79_09230; aconitate hydratase 2 / 2-methylisocitrate dehydratase: FNB79_09225. Alternatively: Citrate <=> Isocitrate (R01324, EC 4.2.1.3). Catalysed by aconitate hydratase: FNB79_09230; aconitate hydratase 2 / 2-methylisocitrate dehydratase: FNB79_09225.
(3) Isocitrate => 2-Oxoglutarate. Isocitrate + NADP+ <=> Oxalosuccinate + NADPH + H+ (R01899, EC 1.1.1.42). Catalysed by isocitrate dehydrogenase: FNB79_00060. Then: Oxalosuccinate <=> 2-Oxoglutarate + CO2 (R00268, EC 1.1.1.42). Catalysed by isocitrate dehydrogenase: FNB79_00060. Alternatively: Isocitrate + NADP+ <=> 2-Oxoglutarate + CO2 + NADPH + H+ (R00267, EC 1.1.1.42). Catalysed by isocitrate dehydrogenase: FNB79_00060.

## Reaction sequence 10
(1) L-Glutamate => L-Glutamyl 5-phosphate. ATP + L-Glutamate <=> ADP + L-Glutamyl 5-phosphate (R00239, EC 2.7.2.11). Catalysed by glutamate 5-kinase: proB (FNB79_09455).
(2) L-Glutamyl 5-phosphate => L-Glutamate 5-semialdehyde. L-Glutamate 5-semialdehyde + Orthophosphate + NADP+ <=> L-Glutamyl 5-phosphate + NADPH + H+ (R03313, EC 1.2.1.41). Catalysed by glutamate-5-semialdehyde dehydrogenase: FNB79_09450.
(3) L-Glutamate 5-semialdehyde => (S)-1-Pyrroline-5-carboxylate. L-Glutamate 5-semialdehyde <=> (S)-1-Pyrroline-5-carboxylate + H2O (R03314). Non-enzymatic.
(4) (S)-1-Pyrroline-5-carboxylate => L-Proline. L-Proline + NADP+ <=> (S)-1-Pyrroline-5-carboxylate + NADPH + H+ (R01251, EC 1.5.1.2). Catalysed by pyrroline-5-carboxylate reductase: proC (FNB79_02305), proC (FNB79_09460).

## Reaction sequence 11 (genes listed for only part of it)
(1) L-Aspartate => 4-Phospho-L-aspartate. Reaction R00480 (FNB79_04860, FNB79_05435, thrA), as in step 1 of reaction sequence 2.
(2) 4-Phospho-L-aspartate => L-Aspartate 4-semialdehyde. Reaction R02291 (FNB79_04435), as in step 2 of reaction sequence 2.
(3) L-Aspartate 4-semialdehyde => (2S,4S)-4-Hydroxy-2,3,4,5-tetrahydrodipicolinate. Reaction R10147 (FNB79_17035), as in step 3 of reaction sequence 2.
(4) (2S,4S)-4-Hydroxy-2,3,4,5-tetrahydrodipicolinate => 2,3,4,5-Tetrahydrodipicolinate. Reaction R04198 (dapB), as in step 4 of reaction sequence 2. Alternatively: Reaction R04199 (dapB), as in step 4 of reaction sequence 2.
(5) 2,3,4,5-Tetrahydrodipicolinate => N-Succinyl-2-L-amino-6-oxoheptanedioate. Succinyl-CoA + 2,3,4,5-Tetrahydrodipicolinate + H2O <=> CoA + N-Succinyl-2-L-amino-6-oxoheptanedioate (R04365, EC 2.3.1.117). Catalysed by 2,3,4,5-tetrahydropyridine-2,6-dicarboxylate N-succinyltransferase: FNB79_08175.
(6) N-Succinyl-2-L-amino-6-oxoheptanedioate => N-Succinyl-LL-2,6-diaminoheptanedioate. N-Succinyl-LL-2,6-diaminoheptanedioate + 2-Oxoglutarate <=> N-Succinyl-2-L-amino-6-oxoheptanedioate + L-Glutamate (R04475, EC 2.6.1.17). Catalysed by acetylornithine/N-succinyldiaminopimelate aminotransferase: FNB79_02300, FNB79_08235.
(7) N-Succinyl-LL-2,6-diaminoheptanedioate => LL-2,6-Diaminoheptanedioate. Reaction R02734. No gene is listed for this step.
(8) LL-2,6-Diaminoheptanedioate => meso-2,6-Diaminoheptanedioate. Reaction R02735 (FNB79_00035), as in step 6 of reaction sequence 2.
(9) meso-2,6-Diaminoheptanedioate => L-Lysine. Reaction R00451 (lysA), as in step 7 of reaction sequence 2.

## Reaction sequence 12 (genes listed for only part of it)
(1) L-Aspartate => 4-Phospho-L-aspartate. Reaction R00480 (FNB79_04860, FNB79_05435, thrA), as in step 1 of reaction sequence 2.
(2) 4-Phospho-L-aspartate => L-Aspartate 4-semialdehyde. Reaction R02291 (FNB79_04435), as in step 2 of reaction sequence 2.
(3) L-Aspartate 4-semialdehyde => L-Homoserine. Reaction R01773 (thrA), as in step 3 of reaction sequence 6. Alternatively: Reaction R01775 (thrA), as in step 3 of reaction sequence 6.
(4) L-Homoserine => O-Succinyl-L-homoserine. Reaction R01777. No gene is listed for this step.
(5) O-Succinyl-L-homoserine => L-Cystathionine. Reaction R03260. No gene is listed for this step.
(6) From the product of step 3: L-Homoserine => O-Phospho-L-homoserine. Reaction R01771 (FNB79_14140), as in step 4 of reaction sequence 6.
(7) O-Phospho-L-homoserine => L-Cystathionine. Reaction R13363. No gene is listed for this step.
(8) L-Cystathionine => L-Homocysteine. L-Cystathionine + H2O <=> L-Homocysteine + Ammonia + Pyruvate (R01286, EC 4.4.1.13). Catalysed by cysteine-S-conjugate beta-lyase: FNB79_14455.
(9) L-Homocysteine => L-Methionine. 5-Methyltetrahydrofolate + L-Homocysteine <=> Tetrahydrofolate + L-Methionine (R00946, EC 2.1.1.13). Catalysed by 5-methyltetrahydrofolate--homocysteine methyltransferase: metH (FNB79_02190), FNB79_02200.

## Reaction sequence 13 (genes listed for only part of it)
(1) L-Glutamate => N-Acetyl-L-glutamate. Reaction R00259. No gene is listed for this step.
(2) N-Acetyl-L-glutamate => N-Acetyl-L-glutamate 5-phosphate. ATP + N-Acetyl-L-glutamate <=> ADP + N-Acetyl-L-glutamate 5-phosphate (R02649, EC 2.7.2.8). Catalysed by acetylglutamate kinase: argB (FNB79_02290).
(3) N-Acetyl-L-glutamate 5-phosphate => N-Acetyl-L-glutamate 5-semialdehyde. N-Acetyl-L-glutamate 5-semialdehyde + Orthophosphate + NADP+ <=> N-Acetyl-L-glutamate 5-phosphate + NADPH + H+ (R03443, EC 1.2.1.38). Catalysed by N-acetyl-gamma-glutamyl-phosphate reductase: FNB79_02310.
(4) N-Acetyl-L-glutamate 5-semialdehyde => N-Acetylornithine. N-Acetylornithine + 2-Oxoglutarate <=> N-Acetyl-L-glutamate 5-semialdehyde + L-Glutamate (R02283, EC 2.6.1.11). Catalysed by acetylornithine/N-succinyldiaminopimelate aminotransferase: FNB79_02300, FNB79_08235.
(5) N-Acetylornithine + Carbamoyl phosphate => N-Acetyl-L-citrulline. Reaction R07245. No gene is listed for this step.
(6) N-Acetyl-L-citrulline => L-Citrulline. N-Acetyl-L-citrulline + H2O <=> Acetate + L-Citrulline (R09107, EC 3.5.1.16). Catalysed by acetylornithine deacetylase: FNB79_02285.
(7) L-Citrulline + L-Aspartate => N-(L-Arginino)succinate. ATP + L-Citrulline + L-Aspartate <=> AMP + Diphosphate + N-(L-Arginino)succinate (R01954, EC 6.3.4.5). Catalysed by argininosuccinate synthase: FNB79_02315.
(8) N-(L-Arginino)succinate => L-Arginine + Fumarate. N-(L-Arginino)succinate <=> Fumarate + L-Arginine (R01086, EC 4.3.2.1). Catalysed by argininosuccinate lyase: argH (FNB79_02280).

## Reaction sequence 14 (genes listed for only part of it)
(1) Phosphoenolpyruvate + D-Erythrose 4-phosphate => 2-Dehydro-3-deoxy-D-arabino-heptonate 7-phosphate. Reaction R01826. No gene is listed for this step.
(2) 2-Dehydro-3-deoxy-D-arabino-heptonate 7-phosphate => 3-Dehydroquinate. 2-Dehydro-3-deoxy-D-arabino-heptonate 7-phosphate <=> 3-Dehydroquinate + Orthophosphate (R03083, EC 4.2.3.4). Catalysed by 3-dehydroquinate synthase: aroB (FNB79_13905).
(3) 3-Dehydroquinate => 3-Dehydroshikimate. 3-Dehydroquinate <=> 3-Dehydroshikimate + H2O (R03084, EC 4.2.1.10). Catalysed by 3-dehydroquinate dehydratase II: aroQ (FNB79_12735).
(4) 3-Dehydroshikimate => Shikimate. Reaction R02413. No gene is listed for this step.
(5) Shikimate => Shikimate 3-phosphate. ATP + Shikimate <=> ADP + Shikimate 3-phosphate (R02412, EC 2.7.1.71). Catalysed by shikimate kinase: FNB79_09255.
(6) Shikimate 3-phosphate => 5-O-(1-Carboxyvinyl)-3-phosphoshikimate. Phosphoenolpyruvate + Shikimate 3-phosphate <=> Orthophosphate + 5-O-(1-Carboxyvinyl)-3-phosphoshikimate (R03460, EC 2.5.1.19). Catalysed by 3-phosphoshikimate 1-carboxyvinyltransferase: FNB79_02110.
(7) 5-O-(1-Carboxyvinyl)-3-phosphoshikimate => Chorismate. 5-O-(1-Carboxyvinyl)-3-phosphoshikimate <=> Chorismate + Orthophosphate (R01714, EC 4.2.3.5). Catalysed by chorismate synthase: aroC (FNB79_12920).

## Reaction sequence 15
(1) Chorismate <=> Prephenate (R01715, EC 5.4.99.5). Catalysed by chorismate mutase: FNB79_02145.
(2) Prephenate => Phenylpyruvate. Prephenate <=> Phenylpyruvate + H2O + CO2 (R01373, EC 4.2.1.51). Catalysed by prephenate dehydratase: FNB79_02160.
(3) Phenylpyruvate => L-Phenylalanine. L-Phenylalanine + 2-Oxoglutarate <=> Phenylpyruvate + L-Glutamate (R00694, EC 2.6.1.1, 2.6.1.9). Catalysed by aspartate aminotransferase: FNB79_06935, FNB79_07115; histidinol-phosphate aminotransferase: FNB79_04970, hisC.

## Reaction sequence 16
(1) Chorismate => Prephenate. Reaction R01715 (FNB79_02145), as in step 1 of reaction sequence 15.
(2) Prephenate => 3-(4-Hydroxyphenyl)pyruvate. Prephenate + NAD+ <=> 3-(4-Hydroxyphenyl)pyruvate + CO2 + NADH + H+ (R01728, EC 1.3.1.12). Catalysed by prephenate dehydrogenase: FNB79_02150.
(3) 3-(4-Hydroxyphenyl)pyruvate => L-Tyrosine. L-Tyrosine + 2-Oxoglutarate <=> 3-(4-Hydroxyphenyl)pyruvate + L-Glutamate (R00734, EC 2.6.1.1, 2.6.1.9). Catalysed by aspartate aminotransferase: FNB79_06935, FNB79_07115; histidinol-phosphate aminotransferase: FNB79_04970, hisC.

## Reaction sequence 17 (genes listed for only part of it)
(1) Pyruvate => (R)-2-Methylmalate. Reaction R07399. No gene is listed for this step.
(2) (R)-2-Methylmalate => 2-Methylmaleate. (R)-2-Methylmalate <=> 2-Methylmaleate + H2O (R03896, EC 4.2.1.35). Catalysed by 3-isopropylmalate/(R)-2-methylmalate dehydratase large subunit: leuC (FNB79_02265); 3-isopropylmalate/(R)-2-methylmalate dehydratase small subunit: leuD (FNB79_02270).
(3) 2-Methylmaleate => D-erythro-3-Methylmalate. 2-Methylmaleate + H2O <=> D-erythro-3-Methylmalate (R03898, EC 4.2.1.35). Catalysed by 3-isopropylmalate/(R)-2-methylmalate dehydratase large subunit: leuC; 3-isopropylmalate/(R)-2-methylmalate dehydratase small subunit: leuD.
(4) D-erythro-3-Methylmalate => 2-Oxobutanoate. 2-Oxobutanoate + CO2 + NADH + H+ <=> D-erythro-3-Methylmalate + NAD+ (R00994, EC 1.1.1.85). Catalysed by 3-isopropylmalate dehydrogenase: leuB (FNB79_02275).

## Reaction sequence 18 (genes listed for only part of it)
(1) D-Ribulose 5-phosphate + Formaldehyde <=> D-arabino-Hex-3-ulose 6-phosphate. Reaction R05338. No gene is listed for this step.
(2) D-arabino-Hex-3-ulose 6-phosphate <=> D-Fructose 6-phosphate. Reaction R05339. No gene is listed for this step.
(3) D-Fructose 6-phosphate <=> D-Fructose 1,6-bisphosphate. ATP + D-Fructose 6-phosphate <=> ADP + D-Fructose 1,6-bisphosphate (R00756, EC 2.7.1.11). Catalysed by 6-phosphofructokinase 1: pfkA (FNB79_14335); 6-phosphofructokinase 2: FNB79_14290; ATP-dependent phosphofructokinase / diphosphate-dependent phosphofructokinase: FNB79_10215.
(4) D-Fructose 1,6-bisphosphate <=> D-Glyceraldehyde 3-phosphate. D-Fructose 1,6-bisphosphate <=> Glycerone phosphate + D-Glyceraldehyde 3-phosphate (R01068, EC 4.1.2.13). Catalysed by fructose-bisphosphate aldolase, class I: FNB79_14585; fructose-bisphosphate aldolase, class II: fbaA (FNB79_06900).

## Further reactions
L-Threonine => 2-Oxobutanoate. L-Threonine <=> 2-Oxobutanoate + Ammonia (R00996, EC 4.3.1.19). Catalysed by threonine dehydratase: ilvA (FNB79_02330).
L-Methionine => S-Adenosyl-L-methionine. Orthophosphate + Diphosphate + S-Adenosyl-L-methionine <=> ATP + L-Methionine + H2O (R00177, EC 2.5.1.6). Catalysed by S-adenosylmethionine synthetase: FNB79_02385.
N-Acetylornithine => L-Ornithine. N-Acetylornithine + H2O <=> Acetate + L-Ornithine (R00669, EC 3.5.1.16). Catalysed by acetylornithine deacetylase: FNB79_02285.
L-Arogenate => L-Phenylalanine. L-Arogenate <=> L-Phenylalanine + H2O + CO2 (R00691, EC 4.2.1.51). Catalysed by prephenate dehydratase: FNB79_02160.
L-Serine => O-Acetyl-L-serine. L-Serine + Acetyl-CoA <=> O-Acetyl-L-serine + CoA (R00586, EC 2.3.1.30). Catalysed by serine O-acetyltransferase: FNB79_02210, FNB79_09415, FNB79_10165.
L-Serine + L-Homocysteine => L-Cystathionine. L-Serine + L-Homocysteine <=> L-Cystathionine + H2O (R01290, EC 4.2.1.22). Catalysed by cystathionine beta-synthase: FNB79_14105.
D-Ribose 5-phosphate => 5-Phospho-alpha-D-ribose 1-diphosphate. ATP + D-Ribose 5-phosphate <=> AMP + 5-Phospho-alpha-D-ribose 1-diphosphate (R01049, EC 2.7.6.1). Catalysed by ribose-phosphate pyrophosphokinase: FNB79_04945.
3-Methyl-2-oxobutanoic acid => alpha-Isopropylmalate. alpha-Isopropylmalate + CoA <=> Acetyl-CoA + 3-Methyl-2-oxobutanoic acid + H2O (R01213, EC 2.3.3.13). Catalysed by 2-isopropylmalate synthase: FNB79_02260.
alpha-Isopropylmalate => (2R,3S)-3-Isopropylmalate. (2R,3S)-3-Isopropylmalate <=> alpha-Isopropylmalate (R10170, EC 4.2.1.33). Catalysed by 3-isopropylmalate/(R)-2-methylmalate dehydratase large subunit: leuC; 3-isopropylmalate/(R)-2-methylmalate dehydratase small subunit: leuD.
(2R,3S)-3-Isopropylmalate => 4-Methyl-2-oxopentanoate. (2R,3S)-3-Isopropylmalate + NAD+ <=> 4-Methyl-2-oxopentanoate + CO2 + NADH + H+ (R10052, EC 1.1.1.85). Catalysed by 3-isopropylmalate dehydrogenase: leuB.
L-Aspartate <=> Oxaloacetate. L-Aspartate + 2-Oxoglutarate <=> Oxaloacetate + L-Glutamate (R00355, EC 2.6.1.1). Catalysed by aspartate aminotransferase: FNB79_06935, FNB79_07115.
L-Aspartate => L-Asparagine. ATP + L-Aspartate + L-Glutamine + H2O <=> AMP + Diphosphate + L-Asparagine + L-Glutamate (R00578, EC 6.3.5.4). Catalysed by asparagine synthase (glutamine-hydrolysing): asnB (FNB79_10150).
L-Glutamate => L-Glutamine. ATP + L-Glutamate + Ammonia <=> ADP + Orthophosphate + L-Glutamine (R00253, EC 6.3.1.2). Catalysed by glutamine synthetase: FNB79_00200, FNB79_00205.
L-Glutamine => L-Glutamate. 2 L-Glutamate + NADP+ <=> L-Glutamine + 2-Oxoglutarate + NADPH + H+ (R00114, EC 1.4.1.13). Catalysed by glutamate synthase (NADPH) large chain: gltB (FNB79_02360); glutamate synthase (NADPH) small chain: FNB79_02355.
L-Threonine <=> Glycine. L-Threonine <=> Glycine + Acetaldehyde (R00751, EC 4.1.2.48). Catalysed by threonine aldolase: FNB79_05095.
Glycine <=> L-Serine. 5,10-Methylenetetrahydrofolate + Glycine + H2O <=> Tetrahydrofolate + L-Serine (R00945, EC 2.1.2.1). Catalysed by glycine hydroxymethyltransferase: FNB79_16055.
L-Serine => Pyruvate. L-Serine <=> Pyruvate + Ammonia (R00220, EC 4.3.1.17, 4.3.1.19). Catalysed by L-serine dehydratase: FNB79_08485; threonine dehydratase: ilvA.
(S)-1-Pyrroline-5-carboxylate => L-Proline. L-Proline + NAD+ <=> (S)-1-Pyrroline-5-carboxylate + NADH + H+ (R01248, EC 1.5.1.2). Catalysed by pyrroline-5-carboxylate reductase: proC.
O-Acetyl-L-serine => S-Sulfo-L-cysteine. O-Acetyl-L-serine + Thiosulfate <=> S-Sulfo-L-cysteine + Acetate (R03132, EC 2.5.1.144). Catalysed by S-sulfo-L-cysteine synthase (O-acetyl-L-serine-dependent): cysM (FNB79_02205).
L-Histidinol => L-Histidine. L-Histidinol + 2 NAD+ + H2O <=> L-Histidine + 2 NADH + 2 H+ (R01158, EC 1.1.1.23). Catalysed by histidinol dehydrogenase: hisD.
L-Leucine <=> 4-Methyl-2-oxopentanoate. L-Leucine + 2-Oxoglutarate <=> 4-Methyl-2-oxopentanoate + L-Glutamate (R01090, EC 2.6.1.42). Catalysed by branched-chain amino acid aminotransferase: FNB79_07990, FNB79_15490.

The pathway described above: Biosynthesis of amino acids - Formosa sediminum
KEGG pathway fop01230
Class: Pathway map

This map presents a modular architecture of the biosynthesis pathways of twenty amino acids, which may be viewed as consisting of the core part and its extensions. The core part is the KEGG module for conversion of three-carbon compounds from glyceraldehyde-3P to pyruvate, together with the pathways around serine and glycine. This KEGG module is the most conserved one in the KEGG MODULE database and is found in almost all the completely sequenced genomes. The extensions are the pathways containing the reaction modules RM001, RM033, RM032, and RM002 for biosynthesis of branched-chain amino acids (left) and basic amino acids (bottom), and the pathways for biosynthesis of histidine and aromatic amino acids (top right). It is interesting to note that the so-called essential amino acids that cannot be synthesized in human and other organisms generally appear in these extensions. Furthermore, the bottom extension of basic amino acids appears to be most divergent containing multiple pathways for lysine biosynthesis and multiple gene sets for arginine biosynthesis.

## Modules complete in this genome
Lysine biosynthesis, DAP aminotransferase pathway, aspartate => lysine (M00527)
Valine/isoleucine biosynthesis, pyruvate => valine / 2-oxobutanoate => isoleucine (M00019)
Serine biosynthesis, glycerate-3P => serine (M00020)
Tryptophan biosynthesis, chorismate => tryptophan (M00023)
Histidine biosynthesis, PRPP => histidine (M00026)
Citrate cycle, first carbon oxidation, oxaloacetate => 2-oxoglutarate (M00010)
Glycolysis, core module involving three-carbon compounds (M00002)
PRPP biosynthesis, ribose-5P => PRPP (M00005)
Pentose phosphate pathway, non-oxidative phase, fructose-6P => ribose-5P (M00007)
Proline biosynthesis, glutamate => proline (M00015)
Threonine biosynthesis, aspartate => homoserine => threonine (M00018)
Isoleucine biosynthesis, threonine => 2-oxobutanoate => isoleucine (M00570)
Leucine biosynthesis, 2-oxoisovalerate => 2-oxoisocaproate (M00432)
